One subsystem of EMBL GEMs Rodentibacter heylii 1998236014, a genome-scale metabolic model of Rodentibacter heylii 1998236014: 5 reactions and 4 genes.
The model file names no subsystems; reactions are grouped by the subsystem or pathway that their identifiers have in BiGG, VMH, KEGG or MetaCyc, so a group may be only a fragment of its pathway.

reaction | equation | compartment | EC | gene rule | PMID
Glutaminase | L-Glutamine + H2O => L-Glutamate + Ammonium | periplasm | 6.3.5.5 | WP_077462499.1 | -
Glutamine synthetase | ATP + L-Glutamate + Ammonium => ADP + L-Glutamine + H+ + Phosphate | cytosol | 6.3.1.2 | WP_077462820.1 | -
Glutaminase | L-Glutamine + H2O => L-Glutamate + Ammonium | cytosol | 6.3.5.5 | WP_077462499.1 or WP_077464382.1 | -
Glutamate dehydrogenase  NAD | L-Glutamate + H2O + NAD+ => 2-Oxoglutarate + H+ + NADH + Ammonium | cytosol | 1.4.1.4 | WP_077464268.1 | -
Glutamate dehydrogenase (NADP) | L-Glutamate + H2O + NADP+ <=> 2-Oxoglutarate + H+ + NADPH + Ammonium | cytosol | 1.4.1.4 | WP_077464268.1 | -

Genes: WP_077462820.1, WP_077464268.1, WP_077462499.1, WP_077464382.1

Subsystem: Glutamate metabolism